Glycolysis / Gluconeogenesis in Shewanella oneidensis MR-1
Subsystem of sone (cdanielmachado/carveme), a genome-scale metabolic model of Shewanella oneidensis MR-1. It holds 19 reactions and 25 genes.
The model file names no subsystems; reactions are grouped by the subsystem or pathway that their identifiers have in BiGG, VMH, KEGG or MetaCyc, so a group may be only a fragment of its pathway.

1. Enolase, EC 4.2.1.11
   D-Glycerate 2-phosphate ⇌ H2O + Phosphoenolpyruvate  (cytosol)
   Genes: SO3440

2. Pyruvate kinase, EC 2.7.1.40
   ADP + H+ + Phosphoenolpyruvate → ATP + Pyruvate  (cytosol)
   Genes: SO2491 or SO2774

3. Pyruvate dehydrogenase, EC 2.3.1.12
   CoA + NAD+ + Pyruvate → Acetyl-CoA + CO2 + NADH  (cytosol)
   Genes: SO0424 or SO2341 or (SO0424 and SO0426) or (SO0424 and SO0425 and SO0426)

4. Phosphoenolpyruvate synthase, EC 2.7.9.2
   ATP + H2O + Pyruvate → AMP + 2 H+ + Phosphoenolpyruvate + Phosphate  (cytosol)
   Genes: SO2644

5. Fructose-bisphosphate aldolase, EC 4.1.2.13
   D-Fructose 1,6-bisphosphate ⇌ Dihydroxyacetone phosphate + Glyceraldehyde 3-phosphate  (cytosol)
   Genes: SO0933

6. Triose-phosphate isomerase, EC 5.3.1.1
   Dihydroxyacetone phosphate ⇌ Glyceraldehyde 3-phosphate  (cytosol)
   Genes: SO1200

7. Glyceraldehyde-3-phosphate dehydrogenase, EC 1.2.1.59
   Glyceraldehyde 3-phosphate + NAD+ + Phosphate ⇌ 3-Phospho-D-glyceroyl phosphate + H+ + NADH  (cytosol)
   Genes: SO0538 or SO2345 or SO2347

8. Glyceraldehyde-3-phosphate dehydrogenase (NAD(P)+) (phosphorylating), EC 1.2.1.59
   3-Phospho-D-glyceroyl phosphate + H+ + NADPH → Glyceraldehyde 3-phosphate + NADP+ + Phosphate  (cytosol)
   Genes: SO0538

9. Phosphoglycerate kinase, EC 2.7.2.3
   3-Phospho-D-glycerate + ATP ⇌ 3-Phospho-D-glyceroyl phosphate + ADP  (cytosol)
   Genes: SO0932

10. Fructose-bisphosphatase, EC 3.1.3.11
   D-Fructose 1,6-bisphosphate + H2O → D-Fructose 6-phosphate + Phosphate  (cytosol)
   Genes: SO3991

11. Glucose-6-phosphate isomerase, EC 5.3.1.9
   D-Glucose 6-phosphate ⇌ D-Fructose 6-phosphate  (cytosol)
   Genes: SO3547

12. Hexokinase (D-glucose:ATP), EC 2.7.1.2
   ATP + D-Glucose → ADP + D-Glucose 6-phosphate + H+  (cytosol)
   Genes: SO1389

13. PEPCK re, EC 4.1.1.32
   GTP + Oxaloacetate → CO2 + GDP + Phosphoenolpyruvate  (cytosol)
   Genes: SO0162

14. Phosphoglycerate mutase, EC 5.4.2.12
   D-Glycerate 2-phosphate ⇌ 3-Phospho-D-glycerate  (cytosol)
   Genes: SO0049 or SO0843

15. 1,4-alpha-glucan branching enzyme (glycogen -> bglycogen), EC 2.4.1.18
   Glycogen → Branching glycogen  (cytosol)
   Genes: SO1494

16. Glycogen debranching enzyme (bglycogen -> glycogen), EC 2.4.1.18
   Branching glycogen → Glycogen  (cytosol)
   Genes: SO1495

17. Glycogen phosphorylase
   Glycogen + Phosphate → D-Glucose 1-phosphate  (cytosol)
   Genes: SO1494 or SO1496

18. Glucose-1-phosphate adenylyltransferase, EC 2.7.7.27
   ATP + D-Glucose 1-phosphate + H+ → ADPglucose + Diphosphate  (cytosol)
   Genes: SO1498

19. Glycogen synthase (ADPGlc), EC 2.4.1.21
   ADPglucose → ADP + Glycogen + H+  (cytosol)
   Genes: SO1499